A KEGG organism pathway
Organism: Pseudobacillus badius (Prokaryotes > Bacteria > Bacilli > Pseudobacillus)
Genes are placed on KEGG's reference pathway by orthology. The organism may not use every step.

Reaction sequence 1
(1) Acetyl-[acyl-carrier protein] + Malonyl-[acyl-carrier protein] => Acetoacetyl-[acp]. Acetyl-[acyl-carrier protein] + Malonyl-[acyl-carrier protein] <=> Acetoacetyl-[acp] + CO2 + Acyl-carrier protein (R04355, EC 2.3.1.179). Catalysed by 3-oxoacyl-[acyl-carrier-protein] synthase II: fabF (K7T73_04040).
(2) Acetoacetyl-[acp] => (3R)-3-Hydroxybutanoyl-[acyl-carrier protein]. (3R)-3-Hydroxybutanoyl-[acyl-carrier protein] + NADP+ <=> Acetoacetyl-[acp] + NADPH + H+ (R04533, EC 1.1.1.100). Catalysed by 3-oxoacyl-[acyl-carrier protein] reductase: K7T73_01085, K7T73_04405, fabG (K7T73_05000), K7T73_05355, fabG (K7T73_06060), K7T73_06550, K7T73_08930, K7T73_09425, K7T73_11130.
(3) (3R)-3-Hydroxybutanoyl-[acyl-carrier protein] => But-2-enoyl-[acyl-carrier protein]. (3R)-3-Hydroxybutanoyl-[acyl-carrier protein] <=> But-2-enoyl-[acyl-carrier protein] + H2O (R04428, EC 4.2.1.59). Catalysed by 3-hydroxyacyl-[acyl-carrier-protein] dehydratase: fabZ (K7T73_18665).
(4) But-2-enoyl-[acyl-carrier protein] => Butyryl-[acp]. Butyryl-[acp] + NAD+ <=> But-2-enoyl-[acyl-carrier protein] + NADH + H+ (R04429, EC 1.3.1.9). Catalysed by enoyl-[acyl-carrier protein] reductase I: fabI (K7T73_04185); enoyl-[acyl-carrier protein] reductase II: K7T73_17810. Alternatively: Butyryl-[acp] + NADP+ <=> But-2-enoyl-[acyl-carrier protein] + NADPH + H+ (R04430, EC 1.3.1.10, 1.3.1.104). Catalysed by enoyl-[acyl-carrier protein] reductase I: fabI; enoyl-[acyl-carrier protein] reductase III: fabL (K7T73_03305).
(5) Butyryl-[acp] + Malonyl-[acyl-carrier protein] => 3-Oxohexanoyl-[acp]. Butyryl-[acp] + Malonyl-[acyl-carrier protein] <=> 3-Oxohexanoyl-[acp] + CO2 + Acyl-carrier protein (R04952, EC 2.3.1.179). Catalysed by 3-oxoacyl-[acyl-carrier-protein] synthase II: fabF.
(6) 3-Oxohexanoyl-[acp] => (3R)-3-Hydroxyhexanoyl-[acyl-carrier protein]. (3R)-3-Hydroxyhexanoyl-[acyl-carrier protein] + NADP+ <=> 3-Oxohexanoyl-[acp] + NADPH + H+ (R04953, EC 1.1.1.100). Catalysed by 3-oxoacyl-[acyl-carrier protein] reductase: K7T73_01085, K7T73_04405, fabG, K7T73_05355, K7T73_06550, K7T73_08930, K7T73_09425, K7T73_11130.
(7) (3R)-3-Hydroxyhexanoyl-[acyl-carrier protein] => trans-Hex-2-enoyl-[acp]. (3R)-3-Hydroxyhexanoyl-[acyl-carrier protein] <=> trans-Hex-2-enoyl-[acp] + H2O (R04954, EC 4.2.1.59). Catalysed by 3-hydroxyacyl-[acyl-carrier-protein] dehydratase: fabZ.
(8) trans-Hex-2-enoyl-[acp] => Hexanoyl-[acp]. Hexanoyl-[acp] + NAD+ <=> trans-Hex-2-enoyl-[acp] + NADH + H+ (R04955, EC 1.3.1.9). Catalysed by enoyl-[acyl-carrier protein] reductase I: fabI; enoyl-[acyl-carrier protein] reductase II: K7T73_17810. Alternatively: Hexanoyl-[acp] + NADP+ <=> trans-Hex-2-enoyl-[acp] + NADPH + H+ (R04956, EC 1.3.1.10, 1.3.1.104). Catalysed by enoyl-[acyl-carrier protein] reductase I: fabI; enoyl-[acyl-carrier protein] reductase III: fabL.
(9) Hexanoyl-[acp] + Malonyl-[acyl-carrier protein] => 3-Oxooctanoyl-[acp]. Hexanoyl-[acp] + Malonyl-[acyl-carrier protein] <=> 3-Oxooctanoyl-[acp] + CO2 + Acyl-carrier protein (R04957, EC 2.3.1.179). Catalysed by 3-oxoacyl-[acyl-carrier-protein] synthase II: fabF.
(10) 3-Oxooctanoyl-[acp] => (3R)-3-Hydroxyoctanoyl-[acyl-carrier protein]. (3R)-3-Hydroxyoctanoyl-[acyl-carrier protein] + NADP+ <=> 3-Oxooctanoyl-[acp] + NADPH + H+ (R04536, EC 1.1.1.100). Catalysed by 3-oxoacyl-[acyl-carrier protein] reductase: K7T73_01085, K7T73_04405, fabG, K7T73_05355, K7T73_06550, K7T73_08930, K7T73_09425, K7T73_11130.
(11) (3R)-3-Hydroxyoctanoyl-[acyl-carrier protein] => trans-Oct-2-enoyl-[acp]. (3R)-3-Hydroxyoctanoyl-[acyl-carrier protein] <=> trans-Oct-2-enoyl-[acp] + H2O (R04537, EC 4.2.1.59). Catalysed by 3-hydroxyacyl-[acyl-carrier-protein] dehydratase: fabZ.
(12) trans-Oct-2-enoyl-[acp] => Octanoyl-[acp]. Octanoyl-[acp] + NAD+ <=> trans-Oct-2-enoyl-[acp] + NADH + H+ (R04958, EC 1.3.1.9). Catalysed by enoyl-[acyl-carrier protein] reductase I: fabI; enoyl-[acyl-carrier protein] reductase II: K7T73_17810. Alternatively: Octanoyl-[acp] + NADP+ <=> trans-Oct-2-enoyl-[acp] + NADPH + H+ (R04959, EC 1.3.1.10, 1.3.1.104). Catalysed by enoyl-[acyl-carrier protein] reductase I: fabI; enoyl-[acyl-carrier protein] reductase III: fabL.
(13) Octanoyl-[acp] + Malonyl-[acyl-carrier protein] => 3-Oxodecanoyl-[acp]. Octanoyl-[acp] + Malonyl-[acyl-carrier protein] <=> 3-Oxodecanoyl-[acp] + CO2 + Acyl-carrier protein (R04960, EC 2.3.1.179). Catalysed by 3-oxoacyl-[acyl-carrier-protein] synthase II: fabF.
(14) 3-Oxodecanoyl-[acp] => (3R)-3-Hydroxydecanoyl-[acyl-carrier protein]. (3R)-3-Hydroxydecanoyl-[acyl-carrier protein] + NADP+ <=> 3-Oxodecanoyl-[acp] + NADPH (R04534, EC 1.1.1.100). Catalysed by 3-oxoacyl-[acyl-carrier protein] reductase: K7T73_01085, K7T73_04405, fabG, K7T73_05355, K7T73_06550, K7T73_08930, K7T73_09425, K7T73_11130.
(15) (3R)-3-Hydroxydecanoyl-[acyl-carrier protein] => trans-Dec-2-enoyl-[acp]. (3R)-3-Hydroxydecanoyl-[acyl-carrier protein] <=> trans-Dec-2-enoyl-[acp] + H2O (R04535, EC 4.2.1.59). Catalysed by 3-hydroxyacyl-[acyl-carrier-protein] dehydratase: fabZ.
(16) trans-Dec-2-enoyl-[acp] => Decanoyl-[acp]. Decanoyl-[acp] + NAD+ <=> trans-Dec-2-enoyl-[acp] + NADH + H+ (R04961, EC 1.3.1.9). Catalysed by enoyl-[acyl-carrier protein] reductase I: fabI; enoyl-[acyl-carrier protein] reductase II: K7T73_17810. Alternatively: Decanoyl-[acp] + NADP+ <=> trans-Dec-2-enoyl-[acp] + NADPH + H+ (R04962, EC 1.3.1.10, 1.3.1.104). Catalysed by enoyl-[acyl-carrier protein] reductase I: fabI; enoyl-[acyl-carrier protein] reductase III: fabL.
(17) Decanoyl-[acp] + Malonyl-[acyl-carrier protein] => 3-Oxododecanoyl-[acp]. Decanoyl-[acp] + Malonyl-[acyl-carrier protein] <=> 3-Oxododecanoyl-[acp] + CO2 + Acyl-carrier protein (R04963, EC 2.3.1.179). Catalysed by 3-oxoacyl-[acyl-carrier-protein] synthase II: fabF.
(18) 3-Oxododecanoyl-[acp] => (3R)-3-Hydroxydodecanoyl-[acyl-carrier protein]. (3R)-3-Hydroxydodecanoyl-[acyl-carrier protein] + NADP+ <=> 3-Oxododecanoyl-[acp] + NADPH + H+ (R04964, EC 1.1.1.100). Catalysed by 3-oxoacyl-[acyl-carrier protein] reductase: K7T73_01085, K7T73_04405, fabG, K7T73_05355, K7T73_06550, K7T73_08930, K7T73_09425, K7T73_11130.
(19) (3R)-3-Hydroxydodecanoyl-[acyl-carrier protein] => trans-Dodec-2-enoyl-[acp]. (3R)-3-Hydroxydodecanoyl-[acyl-carrier protein] <=> trans-Dodec-2-enoyl-[acp] + H2O (R04965, EC 4.2.1.59). Catalysed by 3-hydroxyacyl-[acyl-carrier-protein] dehydratase: fabZ.
(20) trans-Dodec-2-enoyl-[acp] => Dodecanoyl-[acyl-carrier protein]. Dodecanoyl-[acyl-carrier protein] + NAD+ <=> trans-Dodec-2-enoyl-[acp] + NADH + H+ (R04724, EC 1.3.1.9). Catalysed by enoyl-[acyl-carrier protein] reductase I: fabI; enoyl-[acyl-carrier protein] reductase II: K7T73_17810. Alternatively: Dodecanoyl-[acyl-carrier protein] + NADP+ <=> trans-Dodec-2-enoyl-[acp] + NADPH + H+ (R04725, EC 1.3.1.10, 1.3.1.104). Catalysed by enoyl-[acyl-carrier protein] reductase I: fabI; enoyl-[acyl-carrier protein] reductase III: fabL.
(21) Dodecanoyl-[acyl-carrier protein] + Malonyl-[acyl-carrier protein] => 3-Oxotetradecanoyl-[acp]. Dodecanoyl-[acyl-carrier protein] + Malonyl-[acyl-carrier protein] <=> 3-Oxotetradecanoyl-[acp] + CO2 + Acyl-carrier protein (R04726, EC 2.3.1.179). Catalysed by 3-oxoacyl-[acyl-carrier-protein] synthase II: fabF.
(22) 3-Oxotetradecanoyl-[acp] => (3R)-3-Hydroxytetradecanoyl-[acyl-carrier protein]. (3R)-3-Hydroxytetradecanoyl-[acyl-carrier protein] + NADP+ <=> 3-Oxotetradecanoyl-[acp] + NADPH + H+ (R04566, EC 1.1.1.100). Catalysed by 3-oxoacyl-[acyl-carrier protein] reductase: K7T73_01085, K7T73_04405, fabG, K7T73_05355, K7T73_06550, K7T73_08930, K7T73_09425, K7T73_11130.
(23) (3R)-3-Hydroxytetradecanoyl-[acyl-carrier protein] => trans-Tetradec-2-enoyl-[acp]. (3R)-3-Hydroxytetradecanoyl-[acyl-carrier protein] <=> trans-Tetradec-2-enoyl-[acp] + H2O (R04568, EC 4.2.1.59). Catalysed by 3-hydroxyacyl-[acyl-carrier-protein] dehydratase: fabZ.
(24) trans-Tetradec-2-enoyl-[acp] => Tetradecanoyl-[acp]. Tetradecanoyl-[acp] + NAD+ <=> trans-Tetradec-2-enoyl-[acp] + NADH + H+ (R04966, EC 1.3.1.9). Catalysed by enoyl-[acyl-carrier protein] reductase I: fabI; enoyl-[acyl-carrier protein] reductase II: K7T73_17810. Alternatively: Tetradecanoyl-[acp] + NADP+ <=> trans-Tetradec-2-enoyl-[acp] + NADPH + H+ (R04967, EC 1.3.1.10, 1.3.1.104). Catalysed by enoyl-[acyl-carrier protein] reductase I: fabI; enoyl-[acyl-carrier protein] reductase III: fabL.
(25) Tetradecanoyl-[acp] + Malonyl-[acyl-carrier protein] => 3-Oxohexadecanoyl-[acp]. Tetradecanoyl-[acp] + Malonyl-[acyl-carrier protein] <=> 3-Oxohexadecanoyl-[acp] + CO2 + Acyl-carrier protein (R04968, EC 2.3.1.179). Catalysed by 3-oxoacyl-[acyl-carrier-protein] synthase II: fabF.
(26) 3-Oxohexadecanoyl-[acp] => (3R)-3-Hydroxypalmitoyl-[acyl-carrier protein]. (3R)-3-Hydroxypalmitoyl-[acyl-carrier protein] + NADP+ <=> 3-Oxohexadecanoyl-[acp] + NADPH + H+ (R04543, EC 1.1.1.100). Catalysed by 3-oxoacyl-[acyl-carrier protein] reductase: K7T73_01085, K7T73_04405, fabG, K7T73_05355, K7T73_06550, K7T73_08930, K7T73_09425, K7T73_11130.
(27) (3R)-3-Hydroxypalmitoyl-[acyl-carrier protein] => trans-Hexadec-2-enoyl-[acp]. (3R)-3-Hydroxypalmitoyl-[acyl-carrier protein] <=> trans-Hexadec-2-enoyl-[acp] + H2O (R04544, EC 4.2.1.59). Catalysed by 3-hydroxyacyl-[acyl-carrier-protein] dehydratase: fabZ.
(28) trans-Hexadec-2-enoyl-[acp] => Hexadecanoyl-[acp]. Hexadecanoyl-[acp] + NAD+ <=> trans-Hexadec-2-enoyl-[acp] + NADH + H+ (R04969, EC 1.3.1.9). Catalysed by enoyl-[acyl-carrier protein] reductase I: fabI; enoyl-[acyl-carrier protein] reductase II: K7T73_17810. Alternatively: Hexadecanoyl-[acp] + NADP+ <=> trans-Hexadec-2-enoyl-[acp] + NADPH + H+ (R04970, EC 1.3.1.10, 1.3.1.104). Catalysed by enoyl-[acyl-carrier protein] reductase I: fabI; enoyl-[acyl-carrier protein] reductase III: fabL.

Reaction sequence 2 (genes listed for only part of it)
(1) Acetyl-CoA => Malonyl-CoA. ATP + Acetyl-CoA + HCO3- <=> ADP + Orthophosphate + Malonyl-CoA (R00742, EC 6.4.1.2). Catalysed by acetyl-CoA carboxylase, biotin carboxylase subunit: K7T73_06710, accC (K7T73_12175), K7T73_19400; acetyl-CoA carboxylase carboxyl transferase subunit alpha: accA (K7T73_14710); acetyl-CoA carboxylase carboxyl transferase subunit beta: accD (K7T73_14715); acetyl-CoA carboxylase biotin carboxyl carrier protein: K7T73_06715, accB (K7T73_12180), K7T73_19405.
(2) Malonyl-CoA => Malonyl-[acyl-carrier protein]. Malonyl-CoA + Acyl-carrier protein <=> CoA + Malonyl-[acyl-carrier protein] (R01626, EC 2.3.1.39). Catalysed by [acyl-carrier-protein] S-malonyltransferase: fabD (K7T73_06055).
(3) From the substrate of step 1: Acetyl-CoA => Acetyl-[acyl-carrier protein]. Reaction R01624. No gene is listed for this step.
(4) Acetyl-[acyl-carrier protein] + Malonyl-[acyl-carrier protein] => Acetoacetyl-[acp]. Reaction R04355 (fabF), as in step 1 of reaction sequence 1.
- Alternative to steps 3-4: Acetyl-CoA + Malonyl-[acyl-carrier protein] => Acetoacetyl-[acp]. Acetyl-CoA + Malonyl-[acyl-carrier protein] <=> Acetoacetyl-[acp] + CoA + CO2 (R10707, EC 2.3.1.180). Catalysed by 3-oxoacyl-[acyl-carrier-protein] synthase III: K7T73_04035.

Reaction sequence 3 (genes listed for only part of it)
(1) Palmitoyl-CoA => trans-Hexadec-2-enoyl-CoA. Reaction R01279. No gene is listed for this step.
(2) trans-Hexadec-2-enoyl-CoA <=> (S)-3-Hydroxyhexadecanoyl-CoA. (S)-3-Hydroxyhexadecanoyl-CoA <=> trans-Hexadec-2-enoyl-CoA + H2O (R04738, EC 4.2.1.17). Catalysed by enoyl-CoA hydratase: K7T73_17850; enoyl-CoA hydratase: K7T73_14270.
(3) (S)-3-Hydroxyhexadecanoyl-CoA <=> 3-Oxopalmitoyl-CoA. (S)-3-Hydroxyhexadecanoyl-CoA + NAD+ <=> 3-Oxopalmitoyl-CoA + NADH + H+ (R04737, EC 1.1.1.35). Catalysed by 3-hydroxyacyl-CoA dehydrogenase: K7T73_16220.
(4) 3-Oxopalmitoyl-CoA <=> Tetradecanoyl-CoA + Acetyl-CoA. Tetradecanoyl-CoA + Acetyl-CoA <=> CoA + 3-Oxopalmitoyl-CoA (R03991, EC 2.3.1.16). Catalysed by acetyl-CoA acyltransferase: K7T73_07780, K7T73_16215.
(5) Tetradecanoyl-CoA => trans-Tetradec-2-enoyl-CoA. Reaction R03990. No gene is listed for this step.
(6) trans-Tetradec-2-enoyl-CoA <=> (S)-3-Hydroxytetradecanoyl-CoA. (S)-3-Hydroxytetradecanoyl-CoA <=> trans-Tetradec-2-enoyl-CoA + H2O (R04740, EC 4.2.1.17). Catalysed by enoyl-CoA hydratase: K7T73_17850; enoyl-CoA hydratase: K7T73_14270.
(7) (S)-3-Hydroxytetradecanoyl-CoA <=> 3-Oxotetradecanoyl-CoA. (S)-3-Hydroxytetradecanoyl-CoA + NAD+ <=> 3-Oxotetradecanoyl-CoA + NADH (R04739, EC 1.1.1.35). Catalysed by 3-hydroxyacyl-CoA dehydrogenase: K7T73_16220.
(8) 3-Oxotetradecanoyl-CoA <=> Lauroyl-CoA + Acetyl-CoA. Lauroyl-CoA + Acetyl-CoA <=> CoA + 3-Oxotetradecanoyl-CoA (R03858, EC 2.3.1.16). Catalysed by acetyl-CoA acyltransferase: K7T73_07780, K7T73_16215.
(9) Lauroyl-CoA => 2-trans-Dodecenoyl-CoA. Reaction R03857. No gene is listed for this step.
(10) 2-trans-Dodecenoyl-CoA <=> (S)-3-Hydroxydodecanoyl-CoA. (S)-3-Hydroxydodecanoyl-CoA <=> 2-trans-Dodecenoyl-CoA + H2O (R04170, EC 4.2.1.17). Catalysed by enoyl-CoA hydratase: K7T73_17850; enoyl-CoA hydratase: K7T73_14270.
(11) (S)-3-Hydroxydodecanoyl-CoA <=> 3-Oxododecanoyl-CoA. (S)-3-Hydroxydodecanoyl-CoA + NAD+ <=> 3-Oxododecanoyl-CoA + NADH + H+ (R04741, EC 1.1.1.35). Catalysed by 3-hydroxyacyl-CoA dehydrogenase: K7T73_16220.
(12) 3-Oxododecanoyl-CoA <=> Decanoyl-CoA + Acetyl-CoA. Decanoyl-CoA + Acetyl-CoA <=> CoA + 3-Oxododecanoyl-CoA (R04742, EC 2.3.1.16). Catalysed by acetyl-CoA acyltransferase: K7T73_07780, K7T73_16215.
(13) Decanoyl-CoA => trans-Dec-2-enoyl-CoA. Reaction R04754. No gene is listed for this step.
(14) trans-Dec-2-enoyl-CoA <=> (S)-Hydroxydecanoyl-CoA. (S)-Hydroxydecanoyl-CoA <=> trans-Dec-2-enoyl-CoA + H2O (R04744, EC 4.2.1.17). Catalysed by enoyl-CoA hydratase: K7T73_17850; enoyl-CoA hydratase: K7T73_14270.
(15) (S)-Hydroxydecanoyl-CoA <=> 3-Oxodecanoyl-CoA. (S)-Hydroxydecanoyl-CoA + NAD+ <=> 3-Oxodecanoyl-CoA + NADH + H+ (R04743, EC 1.1.1.35). Catalysed by 3-hydroxyacyl-CoA dehydrogenase: K7T73_16220.
(16) 3-Oxodecanoyl-CoA <=> Octanoyl-CoA + Acetyl-CoA. Octanoyl-CoA + Acetyl-CoA <=> CoA + 3-Oxodecanoyl-CoA (R03778, EC 2.3.1.16). Catalysed by acetyl-CoA acyltransferase: K7T73_07780, K7T73_16215.
(17) Octanoyl-CoA => trans-Oct-2-enoyl-CoA. Reaction R03777. No gene is listed for this step.
(18) trans-Oct-2-enoyl-CoA <=> (S)-3-Hydroxyoctanoyl-CoA. (S)-3-Hydroxyoctanoyl-CoA <=> trans-Oct-2-enoyl-CoA + H2O (R04746, EC 4.2.1.17). Catalysed by enoyl-CoA hydratase: K7T73_17850; enoyl-CoA hydratase: K7T73_14270.
(19) (S)-3-Hydroxyoctanoyl-CoA <=> 3-Oxooctanoyl-CoA. (S)-3-Hydroxyoctanoyl-CoA + NAD+ <=> 3-Oxooctanoyl-CoA + NADH + H+ (R04745, EC 1.1.1.35). Catalysed by 3-hydroxyacyl-CoA dehydrogenase: K7T73_16220.
(20) 3-Oxooctanoyl-CoA <=> Hexanoyl-CoA + Acetyl-CoA. Hexanoyl-CoA + Acetyl-CoA <=> CoA + 3-Oxooctanoyl-CoA (R04747, EC 2.3.1.16). Catalysed by acetyl-CoA acyltransferase: K7T73_07780, K7T73_16215.
(21) Hexanoyl-CoA => trans-Hex-2-enoyl-CoA. Hexanoyl-CoA + FAD <=> trans-Hex-2-enoyl-CoA + FADH2 (R04751, EC 1.3.8.1). Catalysed by butyryl-CoA dehydrogenase: K7T73_18905.
(22) trans-Hex-2-enoyl-CoA <=> (S)-Hydroxyhexanoyl-CoA. (S)-Hydroxyhexanoyl-CoA <=> trans-Hex-2-enoyl-CoA + H2O (R04749, EC 4.2.1.17). Catalysed by enoyl-CoA hydratase: K7T73_17850.
(23) (S)-Hydroxyhexanoyl-CoA <=> 3-Oxohexanoyl-CoA. (S)-Hydroxyhexanoyl-CoA + NAD+ <=> 3-Oxohexanoyl-CoA + NADH + H+ (R04748, EC 1.1.1.35). Catalysed by 3-hydroxyacyl-CoA dehydrogenase: K7T73_16220.
(24) 3-Oxohexanoyl-CoA <=> Butanoyl-CoA + Acetyl-CoA. Acetyl-CoA + Butanoyl-CoA <=> CoA + 3-Oxohexanoyl-CoA (R01177, EC 2.3.1.16, 2.3.1.9). Catalysed by acetyl-CoA C-acetyltransferase: K7T73_14400, K7T73_14580, K7T73_18920; acetyl-CoA acyltransferase: K7T73_07780, K7T73_16215.
(25) Butanoyl-CoA <=> Crotonoyl-CoA. Butanoyl-CoA + FAD <=> FADH2 + Crotonoyl-CoA (R01175, EC 1.3.8.1). Catalysed by butyryl-CoA dehydrogenase: K7T73_18905.
(26) Crotonoyl-CoA <=> (S)-3-Hydroxybutanoyl-CoA. (S)-3-Hydroxybutanoyl-CoA <=> Crotonoyl-CoA + H2O (R03026, EC 4.2.1.17). Catalysed by enoyl-CoA hydratase: K7T73_17850; enoyl-CoA hydratase: K7T73_14270.
(27) (S)-3-Hydroxybutanoyl-CoA <=> Acetoacetyl-CoA. (S)-3-Hydroxybutanoyl-CoA + NAD+ <=> Acetoacetyl-CoA + NADH + H+ (R01975, EC 1.1.1.35). Catalysed by 3-hydroxyacyl-CoA dehydrogenase: K7T73_16220.
(28) Acetoacetyl-CoA <=> Acetyl-CoA. 2 Acetyl-CoA <=> CoA + Acetoacetyl-CoA (R00238, EC 2.3.1.16, 2.3.1.9). Catalysed by acetyl-CoA C-acetyltransferase: K7T73_14400, K7T73_14580, K7T73_18920; acetyl-CoA acyltransferase: K7T73_07780, K7T73_16215.

Further reactions
- Hexadecanoic acid => Palmitoyl-CoA. ATP + Hexadecanoic acid + CoA <=> AMP + Palmitoyl-CoA + Diphosphate (R01280, EC 6.2.1.3). Catalysed by long-chain-fatty-acid---CoA ligase: K7T73_03925, K7T73_07775, K7T73_14280.
- Hexadecanoyl-[acp] => 3-Oxostearoyl-[acp]. Hexadecanoyl-[acp] + Malonyl-[acyl-carrier protein] <=> 3-Oxostearoyl-[acp] + Acyl-carrier protein + CO2 (R07762, EC 2.3.1.179). Catalysed by 3-oxoacyl-[acyl-carrier-protein] synthase II: fabF.
- 3-Oxostearoyl-[acp] => (3R)-3-Hydroxyoctadecanoyl-[acyl-carrier protein]. 3-Oxostearoyl-[acp] + NADPH + H+ <=> (3R)-3-Hydroxyoctadecanoyl-[acyl-carrier protein] + NADP+ (R07763, EC 1.1.1.100). Catalysed by 3-oxoacyl-[acyl-carrier protein] reductase: K7T73_01085, K7T73_04405, fabG, K7T73_05355, K7T73_06550, K7T73_08930, K7T73_09425, K7T73_11130.
- (3R)-3-Hydroxyoctadecanoyl-[acyl-carrier protein] => (2E)-Octadecenoyl-[acp]. (3R)-3-Hydroxyoctadecanoyl-[acyl-carrier protein] <=> (2E)-Octadecenoyl-[acp] + H2O (R07764, EC 2.3.1.-, 4.2.1.-). Catalysed by 3-hydroxyacyl-[acyl-carrier-protein] dehydratase: fabZ.
- (2E)-Octadecenoyl-[acp] => Octadecanoyl-[acyl-carrier protein]. (2E)-Octadecenoyl-[acp] + NADH + H+ <=> Octadecanoyl-[acyl-carrier protein] + NAD+ (R07765, EC 1.3.1.9). Catalysed by enoyl-[acyl-carrier protein] reductase I: fabI; enoyl-[acyl-carrier protein] reductase II: K7T73_17810.

The pathway described above: Fatty acid metabolism - Pseudobacillus badius
KEGG pathway bbad01212
Class: Pathway map

Modules complete in this genome
- beta-Oxidation, acyl-CoA synthesis (M00086)
- Fatty acid biosynthesis, initiation (M00082)
- Fatty acid biosynthesis, elongation (M00083)
